Metabolic pathways - Klebsiella pneumoniae subsp. pneumoniae ATCC 43816 KPPR1 (part 7 of 11)
KEGG pathway kpt01100
Organism: Klebsiella pneumoniae subsp. pneumoniae ATCC 43816 KPPR1 (Prokaryotes > Bacteria > Enterobacteria > Klebsiella)
The steps and any description are KEGG's general ones. This genome's genes are matched to them by orthology.

## Further reactions
- Hydroxypyruvate <=> D-Glycerate. D-Glycerate + NADP+ <=> Hydroxypyruvate + NADPH + H+ (R01392, EC 1.1.1.79, 1.1.1.81). Catalysed by glyoxylate/hydroxypyruvate/2-ketogluconate reductase: ghrB; glyoxylate/hydroxypyruvate reductase: VK055_1411, VK055_4542.
- Uridine <=> alpha-D-Ribose 1-phosphate. Uridine + Orthophosphate <=> Uracil + alpha-D-Ribose 1-phosphate (R01876, EC 2.4.2.2, 2.4.2.3). Catalysed by uridine phosphorylase: udp (VK055_3149); purine/pyrimidine-nucleoside phosphorylase: VK055_2221.
- D-Ribulose 1-phosphate <=> Glycerone phosphate. D-Ribulose 1-phosphate <=> Glycerone phosphate + Glycolaldehyde (R12696, EC 4.1.2.17). Catalysed by L-fuculose-phosphate aldolase: fucA (VK055_4360).
- D-Xylulose <=> D-Xylulose 5-phosphate. ATP + D-Xylulose <=> ADP + D-Xylulose 5-phosphate (R01639, EC 2.7.1.17). Catalysed by xylulokinase: xylB2 (VK055_3541), xylB3 (VK055_4984).
- Coproporphyrin III <=> Fe-coproporphyrin III. Fe-coproporphyrin III + 2 H+ <=> Coproporphyrin III + Fe2+ (R11329, EC 4.99.1.9). Catalysed by protoporphyrin/coproporphyrin ferrochelatase: hemH.
- L-Leucine <=> 4-Methyl-2-oxopentanoate. L-Leucine + 2-Oxoglutarate <=> 4-Methyl-2-oxopentanoate + L-Glutamate (R01090, EC 2.6.1.42). Catalysed by branched-chain amino acid aminotransferase: ilvE.
- Oxaloacetate <=> L-Aspartate. L-Aspartate + 2-Oxoglutarate <=> Oxaloacetate + L-Glutamate (R00355, EC 2.6.1.1). Catalysed by aspartate aminotransferase: aspC.
- Pyruvate <=> L-Alanine. L-Alanine + 2-Oxoglutarate <=> Pyruvate + L-Glutamate (R00258, EC 2.6.1.2). Catalysed by alanine-synthesizing transaminase: VK055_4834.
- N-Acetyl-L-citrulline <=> L-Citrulline. N-Acetyl-L-citrulline + H2O <=> Acetate + L-Citrulline (R09107, EC 3.5.1.16). Catalysed by acetylornithine deacetylase: argE.
- Anthraniloyl-CoA <=> 2-Methylquinolin-4-ol. Anthraniloyl-CoA + 2 Malonyl-CoA <=> 2-Methylquinolin-4-ol + 3 CO2 + 3 CoA (R12049, EC 2.3.1.-). Catalysed by acyl carrier protein: acpP (VK055_1373).
- Indoleglycerol phosphate <=> Indole. Indoleglycerol phosphate <=> Indole + D-Glyceraldehyde 3-phosphate (R02340, EC 4.2.1.20). Catalysed by tryptophan synthase alpha chain: trpA; tryptophan synthase beta chain: trpB.
- Acetate <=> Acetyl-CoA. ATP + Acetate + CoA <=> AMP + Diphosphate + Acetyl-CoA (R00235, EC 6.2.1.1). Catalysed by acetyl-CoA synthetase: acs (VK055_2990).
- L-Gulonate <=> L-Gulono-1,4-lactone. L-Gulono-1,4-lactone + H2O <=> L-Gulonate (R02933, EC 3.1.1.17). Catalysed by gluconolactonase: VK055_3487.
- CO2 <=> Formate. CO2 + Hydrogen <=> Formate (R12754, EC 1.17.98.5). Catalysed by formate dehydrogenase (hydrogenase) / hydrogen-dependent carbon dioxide reductase: VK055_0372, VK055_2985, VK055_2986.
- 5,10-Methylenetetrahydrofolate <=> 5-Methyltetrahydrofolate. 5-Methyltetrahydrofolate + NAD+ <=> 5,10-Methylenetetrahydrofolate + NADH + H+ (R07168, EC 1.5.1.54). Catalysed by methylenetetrahydrofolate reductase (NADH): metF (VK055_3237).
- Thiamin monophosphate <=> Thiamine. Thiamin monophosphate + H2O <=> Thiamine + Orthophosphate (R02135, EC 3.1.3.1, 3.1.3.100). Catalysed by alkaline phosphatase: phoA; ribosome biogenesis GTPase / thiamine phosphate phosphatase: rsgA (VK055_2907).
- 3-Ureidopropionate <=> beta-Alanine. 3-Ureidopropionate + H2O <=> beta-Alanine + CO2 + Ammonia (R00905, EC 3.5.1.6). Catalysed by beta-ureidopropionase / N-carbamoyl-L-amino-acid hydrolase: VK055_1522, VK055_1969.
- (R)-3-Ureidoisobutyrate <=> (R)-3-Amino-2-methylpropanoate. (R)-3-Ureidoisobutyrate + H2O <=> (R)-3-Amino-2-methylpropanoate + CO2 + Ammonia (R04666, EC 3.5.1.6). Catalysed by beta-ureidopropionase / N-carbamoyl-L-amino-acid hydrolase: VK055_1522, VK055_1969.
- L-Threonine <=> 2-Oxobutanoate. L-Threonine <=> 2-Oxobutanoate + Ammonia (R00996, EC 4.3.1.19). Catalysed by threonine dehydratase: tdcB (VK055_0161), ilvA (VK055_3203).
- 7,8-Dihydroneopterin 3'-triphosphate <=> 6-Pyruvoyltetrahydropterin. 7,8-Dihydroneopterin 3'-triphosphate <=> 6-Pyruvoyltetrahydropterin + Triphosphate (R04286, EC 4.2.3.12). Catalysed by 6-pyruvoyltetrahydropterin/6-carboxytetrahydropterin synthase: queD.
- Ammonia <=> L-Glutamine. ATP + L-Glutamate + Ammonia <=> ADP + Orthophosphate + L-Glutamine (R00253, EC 6.3.1.2). Catalysed by glutamine synthetase: glnA (VK055_3295).
- (2R)-3-Sulfolactate <=> 3-Sulfopyruvate. (2R)-3-Sulfolactate + NAD+ <=> 3-Sulfopyruvate + NADH + H+ (R07136, EC 1.1.1.37). Catalysed by malate dehydrogenase: mdh.
- L-Aspartate 4-semialdehyde <=> L-2,4-Diaminobutanoate. L-Glutamate + L-Aspartate 4-semialdehyde <=> 2-Oxoglutarate + L-2,4-Diaminobutanoate (R06977, EC 2.6.1.76). Catalysed by diaminobutyrate-2-oxoglutarate transaminase: dat (VK055_0687).
- 3-Oxopropanoate <=> Acetyl-CoA. 3-Oxopropanoate + CoA + NAD+ <=> Acetyl-CoA + CO2 + NADH + H+ (R00705, EC 1.2.1.18, 1.2.1.27). Catalysed by malonate-semialdehyde dehydrogenase (acetylating) / methylmalonate-semialdehyde dehydrogenase: mmsA (VK055_2788).
- 3-Oxopropanoate <=> Acetyl-CoA. 3-Oxopropanoate + CoA + NADP+ <=> Acetyl-CoA + CO2 + NADPH + H+ (R00706, EC 1.2.1.18). Catalysed by malonate-semialdehyde dehydrogenase (acetylating) / methylmalonate-semialdehyde dehydrogenase: mmsA.
- O-Phospho-L-homoserine <=> L-Threonine. O-Phospho-L-homoserine + H2O <=> L-Threonine + Orthophosphate (R01466, EC 4.2.3.1). Catalysed by threonine synthase: thrC (VK055_2570).
- Reduced FMN <=> FMN. Reduced FMN + NAD+ <=> FMN + NADH + H+ (R05705, EC 1.5.1.36, 1.5.1.41). Catalysed by flavin reductase (NADH): hpaC (VK055_2660); NAD(P)H-flavin reductase: fre (VK055_3137).
- Acetoacetate <=> (R)-3-Hydroxybutanoate. (R)-3-Hydroxybutanoate + NAD+ <=> Acetoacetate + NADH + H+ (R01361, EC 1.1.1.30). Catalysed by 3-hydroxybutyrate dehydrogenase: bdhA (VK055_0410).
- 1-Dephospho-KDO2-lipid A <=> 1-PEtN-KDO2-lipid A. Phosphatidylethanolamine + 1-Dephospho-KDO2-lipid A <=> Diacylglycerol + 1-PEtN-KDO2-lipid A (R12202, EC 2.7.8.43). Catalysed by lipid A ethanolaminephosphotransferase: VK055_1723.
- L-Serine <=> Pyruvate. L-Serine <=> Pyruvate + Ammonia (R00220, EC 4.3.1.17, 4.3.1.19). Catalysed by L-serine dehydratase: VK055_0120, VK055_4374; threonine dehydratase: tdcB, ilvA.
- 8-Amino-7-(carboxyamino)nonanoate <=> Dethiobiotin. 8-Amino-7-(carboxyamino)nonanoate + ATP <=> Dethiobiotin + ADP + Orthophosphate (R12934, EC 6.3.3.3). Catalysed by dethiobiotin synthetase: VK055_0924, bioD.
- Decaprenol phosphate + UDP-N-acetyl-D-glucosamine <=> GlcNAc-pyrophosphoryldecaprenol. UDP-N-acetyl-D-glucosamine + Decaprenol phosphate <=> UMP + GlcNAc-pyrophosphoryldecaprenol (R12075, EC 2.7.8.35). Catalysed by UDP-GlcNAc:undecaprenyl-phosphate/decaprenyl-phosphate GlcNAc-1-phosphate transferase: wecA (VK055_3191).
- 1D-myo-Inositol 3-phosphate <=> myo-Inositol. 1D-myo-Inositol 3-phosphate + H2O <=> myo-Inositol + Orthophosphate (R01187, EC 3.1.3.25). Catalysed by myo-inositol-1(or 4)-monophosphatase: VK055_1904, VK055_3016, suhB (VK055_4636).
- Glycerone <=> Glycerone phosphate. ATP + Glycerone <=> ADP + Glycerone phosphate (R01011, EC 2.7.1.29). Catalysed by glycerone kinase: dhaK2 (VK055_3970).
- 6-Phospho-D-gluconate <=> 2-Dehydro-3-deoxy-6-phospho-D-gluconate. 6-Phospho-D-gluconate <=> 2-Dehydro-3-deoxy-6-phospho-D-gluconate + H2O (R02036, EC 4.2.1.12). Catalysed by phosphogluconate dehydratase: edd (VK055_0082).
- (S)-Malate <=> Pyruvate + CO2. (S)-Malate + NADP+ <=> Pyruvate + CO2 + NADPH + H+ (R00216, EC 1.1.1.40). Catalysed by malate dehydrogenase (oxaloacetate-decarboxylating)(NADP+): VK055_4714.
- sn-Glycerol 3-phosphate <=> 1-Acyl-sn-glycerol 3-phosphate. sn-Glycerol 3-phosphate + Acyl-CoA <=> 1-Acyl-sn-glycerol 3-phosphate + CoA (R00851, EC 2.3.1.15). Catalysed by glycerol-3-phosphate O-acyltransferase: plsB (VK055_3044).
- 1-Acyl-sn-glycerol 3-phosphate <=> Phosphatidate. Phosphatidate + CoA <=> 1-Acyl-sn-glycerol 3-phosphate + Acyl-CoA (R02241, EC 2.3.1.51). Catalysed by 1-acyl-sn-glycerol-3-phosphate acyltransferase: VK055_4038.
- (S)-1-Pyrroline-5-carboxylate <=> L-Proline. L-Proline + NAD+ <=> (S)-1-Pyrroline-5-carboxylate + NADH + H+ (R01248, EC 1.5.1.2). Catalysed by pyrroline-5-carboxylate reductase: proC.
- 3-(Methylthio)propanoate <=> 3-(Methylthio)propanoyl-CoA. ATP + 3-(Methylthio)propanoate + CoA <=> AMP + Diphosphate + 3-(Methylthio)propanoyl-CoA (R10820, EC 6.2.1.44). Catalysed by 3-(methylthio)propionyl---CoA ligase: VK055_1335.
- 1,6-Anhydro-N-acetyl-beta-muramate <=> N-Acetylmuramic acid 6-phosphate. ATP + 1,6-Anhydro-N-acetyl-beta-muramate + H2O <=> ADP + N-Acetylmuramic acid 6-phosphate (R12755, EC 2.7.1.170). Catalysed by anhydro-N-acetylmuramic acid kinase: anmK (VK055_0499).
- Prephenate <=> L-Arogenate. Oxaloacetate + L-Arogenate <=> L-Aspartate + Prephenate (R01731, EC 2.6.1.57). Catalysed by aromatic-amino-acid transaminase: tyrB, tyrB2.
- alpha-D-Glucose 6-phosphate <=> D-Glucose 1-phosphate. D-Glucose 1-phosphate <=> alpha-D-Glucose 6-phosphate (R00959, EC 5.4.2.2). Catalysed by phosphoglucomutase: pgm.
- Pectin <=> Pectate. Pectin + n H2O <=> n Methanol + Pectate (R02362, EC 3.1.1.11). Catalysed by pectinesterase: pemB (VK055_1740).
- L-Ornithine <=> D-Ornithine (R00672, EC 5.1.1.10). Catalysed by amino-acid racemase: VK055_4271.
- L-Arogenate <=> L-Phenylalanine. L-Arogenate <=> L-Phenylalanine + H2O + CO2 (R00691, EC 4.2.1.51, 4.2.1.91). Catalysed by cyclohexadienyl dehydratase: VK055_4539; chorismate mutase / prephenate dehydratase: pheA.
- N-Acetyl-D-glucosamine <=> N-Acetyl-D-glucosamine 6-phosphate. ATP + N-Acetyl-D-glucosamine <=> ADP + N-Acetyl-D-glucosamine 6-phosphate (R01201, EC 2.7.1.59). Catalysed by N-acetylglucosamine kinase: nagK (VK055_1347).
- L-Ornithine <=> Putrescine. L-Ornithine <=> Putrescine + CO2 (R00670, EC 4.1.1.17). Catalysed by ornithine decarboxylase: VK055_4078.
- Nitrate <=> Nitrite. Nitrate + Hydroquinone <=> Nitrite + Quinone + H2O (R09497, EC 1.7.5.1). Catalysed by nitrate reductase / nitrite oxidoreductase, alpha subunit: VK055_0238, VK055_0603; nitrate reductase / nitrite oxidoreductase, beta subunit: narH, narH2; nitrate reductase gamma subunit: narI, narI2.
- UDP-glucuronate <=> UDP-D-galacturonate (R01385, EC 5.1.3.6). Catalysed by UDP-glucuronate 4-epimerase: VK055_5030.
- UDP-alpha-D-galactose <=> UDP-alpha-D-galactofuranose (R00505, EC 5.4.99.9). Catalysed by UDP-galactopyranose mutase: glf (VK055_5034).
- Hexadecanoic acid <=> Palmitoyl-CoA. ATP + Hexadecanoic acid + CoA <=> AMP + Palmitoyl-CoA + Diphosphate (R01280, EC 6.2.1.3). Catalysed by long-chain-fatty-acid---CoA ligase: fadD (VK055_0128).
- Ubiquinone + NADH + H+ => Ubiquinol + NAD+. Ubiquinone + NADH + H+ + 4 H+ <=> Ubiquinol + NAD+ + 4 H+ (R11945, EC 7.1.1.2). Catalysed by NADH-quinone oxidoreductase subunit A: nuoA (VK055_4837); NADH-quinone oxidoreductase subunit B: nuoB (VK055_4838); NADH-quinone oxidoreductase subunit E: nuoE (VK055_4840); NADH-quinone oxidoreductase subunit F: nuoF (VK055_4841); NADH-quinone oxidoreductase subunit G: nuoG (VK055_4842); NADH-quinone oxidoreductase subunit H: nuoH (VK055_4843); NADH-quinone oxidoreductase subunit I: nuoI (VK055_4844); NADH-quinone oxidoreductase subunit J: nuoJ (VK055_4845); NADH-quinone oxidoreductase subunit K: nuoK (VK055_4846); NADH-quinone oxidoreductase subunit L: VK055_4847; NADH-quinone oxidoreductase subunit M: nuoM (VK055_4848); NADH-quinone oxidoreductase subunit N: nuoN (VK055_4849); NADH-quinone oxidoreductase subunit C/D: VK055_4839.
- D-Ribose 5-phosphate <=> 5-Phospho-alpha-D-ribose 1-diphosphate. ATP + D-Ribose 5-phosphate <=> AMP + 5-Phospho-alpha-D-ribose 1-diphosphate (R01049, EC 2.7.6.1). Catalysed by ribose-phosphate pyrophosphokinase: prsA (VK055_0212).
- 2-Oxoadipate <=> Glutaryl-CoA. 2-Oxoadipate + CoA + NAD+ <=> Glutaryl-CoA + CO2 + NADH + H+ (R01933, EC 1.2.1.-). Catalysed by dihydrolipoyl dehydrogenase: lpdA, lpdA2; 2-oxoglutarate dehydrogenase E2 component (dihydrolipoamide succinyltransferase): sucB.
- 3-Dehydroshikimate <=> 3,4-Dihydroxybenzoate. 3-Dehydroshikimate <=> 3,4-Dihydroxybenzoate + H2O (R01627, EC 4.2.1.118). Catalysed by 3-dehydroshikimate dehydratase: VK055_0331.
- Malonyl-[acyl-carrier protein] + Hexadecanoyl-[acp] <=> 3-Oxostearoyl-[acp]. Hexadecanoyl-[acp] + Malonyl-[acyl-carrier protein] <=> 3-Oxostearoyl-[acp] + Acyl-carrier protein + CO2 (R07762, EC 2.3.1.179, 2.3.1.41). Catalysed by 3-oxoacyl-[acyl-carrier-protein] synthase I: fabB; 3-oxoacyl-[acyl-carrier-protein] synthase II: fabF2, fabF.
- 3-Oxostearoyl-[acp] <=> (3R)-3-Hydroxyoctadecanoyl-[acyl-carrier protein]. 3-Oxostearoyl-[acp] + NADPH + H+ <=> (3R)-3-Hydroxyoctadecanoyl-[acyl-carrier protein] + NADP+ (R07763, EC 1.1.1.100). Catalysed by 3-oxoacyl-[acyl-carrier protein] reductase: fabG2, fabG, VK055_1916, VK055_2301.
- (3R)-3-Hydroxyoctadecanoyl-[acyl-carrier protein] <=> (2E)-Octadecenoyl-[acp]. (3R)-3-Hydroxyoctadecanoyl-[acyl-carrier protein] <=> (2E)-Octadecenoyl-[acp] + H2O (R07764, EC 2.3.1.-, 4.2.1.-). Catalysed by 3-hydroxyacyl-[acyl-carrier-protein] dehydratase: fabZ.
- (2E)-Octadecenoyl-[acp] <=> Octadecanoyl-[acyl-carrier protein]. (2E)-Octadecenoyl-[acp] + NADH + H+ <=> Octadecanoyl-[acyl-carrier protein] + NAD+ (R07765, EC 1.3.1.9). Catalysed by enoyl-[acyl-carrier protein] reductase I: fabI.
- Octanoic acid <=> [Lipoyl-carrier protein E2]-N6-octanoyl-L-lysine. ATP + Octanoic acid + Lipoyl-carrier protein E2 <=> [Lipoyl-carrier protein E2]-N6-octanoyl-L-lysine + AMP + Diphosphate (R12429, EC 6.3.1.20). Catalysed by lipoate---protein ligase: lplA (VK055_2590).
- Retinol <=> Retinal. Retinol + NAD+ <=> Retinal + NADH + H+ (R02124, EC 1.1.1.1). Catalysed by alcohol dehydrogenase: VK055_0781, fucO2 (VK055_3271); S-(hydroxymethyl)glutathione dehydrogenase / alcohol dehydrogenase: VK055_0526; alcohol dehydrogenase, propanol-preferring: VK055_0631.
- CoA <=> Acyl-carrier protein. CoA + Apo-[acyl-carrier protein] <=> Adenosine 3',5'-bisphosphate + Acyl-carrier protein (R01625, EC 2.7.8.7). Catalysed by holo-[acyl-carrier protein] synthase: acpS (VK055_4613); enterobactin synthetase component D / holo-[acyl-carrier protein] synthase: entD (VK055_1935).
- Acyl-carrier protein <=> Pantetheine 4'-phosphate. Acyl-carrier protein + H2O <=> Pantetheine 4'-phosphate + Apo-[acyl-carrier protein] (R01623, EC 3.1.4.14). Catalysed by acyl carrier protein phosphodiesterase: VK055_2200.
- Pantetheine 4'-phosphate <=> Dephospho-CoA. Dephospho-CoA + H2O <=> Pantetheine 4'-phosphate + AMP (R03036, EC 3.6.1.9). Catalysed by nucleoside triphosphate diphosphatase: mazG (VK055_4389).
- Butanoyl-CoA <=> Acetoacetyl-CoA. Butanoyl-CoA + Acetoacetate <=> Butanoic acid + Acetoacetyl-CoA (R01365, EC 2.8.3.9). Catalysed by acetate CoA/acetoacetate CoA-transferase alpha subunit: ctfA (VK055_4880); acetate CoA/acetoacetate CoA-transferase beta subunit: atoA (VK055_4879).
- Acetoacetyl-CoA <=> Acetoacetate. Succinyl-CoA + Acetoacetate <=> Succinate + Acetoacetyl-CoA (R00410, EC 2.8.3.5). Catalysed by 3-oxoacid CoA-transferase subunit A: VK055_0415; 3-oxoacid CoA-transferase subunit B: VK055_0414.
- Acetoacetyl-CoA <=> Acetoacetate. Acetoacetyl-CoA + Acetate <=> Acetoacetate + Acetyl-CoA (R01359, EC 2.8.3.8). Catalysed by acetate CoA/acetoacetate CoA-transferase alpha subunit: ctfA; acetate CoA/acetoacetate CoA-transferase beta subunit: atoA.
- Acetoacetyl-CoA <=> (S)-3-Hydroxybutanoyl-CoA. (S)-3-Hydroxybutanoyl-CoA + NADP+ <=> Acetoacetyl-CoA + NADPH + H+ (R01976, EC 1.1.1.157). Catalysed by 3-hydroxybutyryl-CoA dehydrogenase: VK055_0412, paaC.
- (S)-3-Hydroxybutanoyl-CoA <=> (R)-3-Hydroxybutanoyl-CoA (R03276, EC 5.1.2.3). Catalysed by 3-hydroxyacyl-CoA dehydrogenase / enoyl-CoA hydratase / 3-hydroxybutyryl-CoA epimerase: fadJ; 3-hydroxyacyl-CoA dehydrogenase / enoyl-CoA hydratase / 3-hydroxybutyryl-CoA epimerase / enoyl-CoA isomerase: fadB.
- 3-Oxopropanoate <=> beta-Alanine. beta-Alanine + 2-Oxoglutarate <=> 3-Oxopropanoate + L-Glutamate (R00908, EC 2.6.1.19, 2.6.1.55). Catalysed by 4-aminobutyrate aminotransferase: gabT2; 4-aminobutyrate aminotransferase / (S)-3-amino-2-methylpropionate transaminase / 5-aminovalerate transaminase: gabT; taurine---2-oxoglutarate transaminase: VK055_1960.
- Propanoyl-CoA <=> Propanoyl phosphate. Propanoyl-CoA + Orthophosphate <=> Propanoyl phosphate + CoA (R00921, EC 2.3.1.222, 2.3.1.8). Catalysed by phosphate acetyltransferase: pta2; phosphate propanoyltransferase: VK055_4313.
- Propanoyl-CoA <=> 2-Methylacetoacetyl-CoA. Propanoyl-CoA + Acetyl-CoA <=> CoA + 2-Methylacetoacetyl-CoA (R00927, EC 2.3.1.16). Catalysed by acetyl-CoA acyltransferase: fadA, fadI.
- 2,5-Dichloro-4-oxohex-2-enedioate <=> 2,5-Dichloro-carboxymethylenebut-2-en-4-olide. 2,5-Dichloro-carboxymethylenebut-2-en-4-olide + H2O <=> 2,5-Dichloro-4-oxohex-2-enedioate (R06835, EC 3.1.1.45). Catalysed by carboxymethylenebutenolidase: VK055_3150.
- Fumarate <=> L-Aspartate. L-Aspartate <=> Fumarate + Ammonia (R00490, EC 4.3.1.1). Catalysed by aspartate ammonia-lyase: aspA (VK055_2935).
- L-Glutamate <=> L-Glutamine. L-Glutamine + H2O <=> L-Glutamate + Ammonia (R00256, EC 3.5.1.2, 6.3.5.5). Catalysed by glutaminase: glsA (VK055_0854); carbamoyl-phosphate synthase large subunit: carB; carbamoyl-phosphate synthase small subunit: carA.
- 2-Oxoglutaramate <=> 2-Oxoglutarate. 2-Oxoglutaramate + H2O <=> 2-Oxoglutarate + Ammonia (R00269, EC 3.5.1.3). Catalysed by omega-amidase: VK055_2332.
- L-Glutamate <=> D-Glutamate (R00260, EC 5.1.1.3). Catalysed by glutamate racemase: murI (VK055_3220).
- 2-Oxoglutarate <=> L-Glutamate. 2 L-Glutamate + NADP+ <=> L-Glutamine + 2-Oxoglutarate + NADPH + H+ (R00114, EC 1.4.1.13). Catalysed by glutamate synthase (NADPH) large chain: VK055_3853; glutamate synthase (NADPH) small chain: gltD.
- L-Glutamate <=> (S)-1-Pyrroline-5-carboxylate. (S)-1-Pyrroline-5-carboxylate + NAD+ + 2 H2O <=> L-Glutamate + NADH + H+ (R00707, EC 1.2.1.88). Catalysed by RHH-type transcriptional regulator, proline utilization regulon repressor / proline dehydrogenase / delta 1-pyrroline-5-carboxylate dehydrogenase: VK055_1436.
- 2-Oxoglutarate <=> L-Glutamate. L-Glutamate + NAD+ + H2O <=> 2-Oxoglutarate + Ammonia + NADH + H+ (R00243, EC 1.4.1.3). Catalysed by glutamate dehydrogenase (NAD(P)+): gdhA.
- 2-Hydroxy-3-oxopropanoate <=> 2-Dehydro-3-deoxy-D-glucarate. 2-Hydroxy-3-oxopropanoate + Pyruvate <=> 2-Dehydro-3-deoxy-D-glucarate (R03277, EC 4.1.2.20). Catalysed by 2-dehydro-3-deoxyglucarate aldolase: garL (VK055_3928).
- Glyoxylate <=> Glycolate. Glycolate + NADP+ <=> Glyoxylate + NADPH + H+ (R00465, EC 1.1.1.79). Catalysed by glyoxylate/hydroxypyruvate/2-ketogluconate reductase: ghrB; glyoxylate/hydroxypyruvate reductase: VK055_1411, VK055_4542.
- (4R)-4-Hydroxy-2-oxoglutarate <=> L-erythro-4-Hydroxyglutamate. L-erythro-4-Hydroxyglutamate + 2-Oxoglutarate <=> (4R)-4-Hydroxy-2-oxoglutarate + L-Glutamate (R05052, EC 2.6.1.1). Catalysed by aspartate aminotransferase: aspC.
- L-erythro-4-Hydroxyglutamate <=> L-1-Pyrroline-3-hydroxy-5-carboxylate. L-1-Pyrroline-3-hydroxy-5-carboxylate + NAD+ + 2 H2O <=> L-erythro-4-Hydroxyglutamate + NADH + H+ (R04444, EC 1.2.1.88). Catalysed by RHH-type transcriptional regulator, proline utilization regulon repressor / proline dehydrogenase / delta 1-pyrroline-5-carboxylate dehydrogenase: VK055_1436.
- L-erythro-4-Hydroxyglutamate <=> L-1-Pyrroline-3-hydroxy-5-carboxylate. L-1-Pyrroline-3-hydroxy-5-carboxylate + NADP+ + 2 H2O <=> L-erythro-4-Hydroxyglutamate + NADPH + H+ (R04445, EC 1.2.1.88). Catalysed by RHH-type transcriptional regulator, proline utilization regulon repressor / proline dehydrogenase / delta 1-pyrroline-5-carboxylate dehydrogenase: VK055_1436.
- L-erythro-4-Hydroxyglutamate <=> L-4-Hydroxyglutamate semialdehyde. L-erythro-4-Hydroxyglutamate + NADH + H+ <=> L-4-Hydroxyglutamate semialdehyde + NAD+ + H2O (R05051, EC 1.2.1.88). Catalysed by RHH-type transcriptional regulator, proline utilization regulon repressor / proline dehydrogenase / delta 1-pyrroline-5-carboxylate dehydrogenase: VK055_1436.
- Glycolaldehyde <=> Glycolate. Glycolaldehyde + NAD+ + H2O <=> Glycolate + NADH + H+ (R01333, EC 1.2.1.21). Catalysed by lactaldehyde dehydrogenase / glycolaldehyde dehydrogenase: VK055_1007.
- Pyridoxine <=> Pyridoxine phosphate. ATP + Pyridoxine <=> ADP + Pyridoxine phosphate (R01909, EC 2.7.1.35). Catalysed by pyridoxine kinase: VK055_0503, VK055_4745.
- Pyridoxine <=> Pyridoxine phosphate. Pyridoxine + Orthophosphate <=> Pyridoxine phosphate + H2O (R01911, EC 3.1.3.74). Catalysed by sugar-phosphatase / pyridoxal phosphatase: VK055_3153.
- Glycine <=> L-2-Amino-3-oxobutanoic acid. Acetyl-CoA + Glycine <=> CoA + L-2-Amino-3-oxobutanoic acid (R00371, EC 2.3.1.29). Catalysed by glycine C-acetyltransferase: kbl (VK055_3509).
- Glycine <=> L-Threonine. L-Threonine <=> Glycine + Acetaldehyde (R00751, EC 4.1.2.48). Catalysed by threonine aldolase: VK055_1584.
- L-Threonine <=> L-2-Amino-3-oxobutanoic acid. L-Threonine + NAD+ <=> L-2-Amino-3-oxobutanoic acid + NADH + H+ (R01465, EC 1.1.1.103). Catalysed by threonine 3-dehydrogenase: tdh (VK055_3510).
- Ammonia <=> Hydroxylamine. Ammonia + NAD+ + H2O <=> Hydroxylamine + NADH + H+ (R00143, EC 1.7.99.1). Catalysed by hydroxylamine reductase: hcp (VK055_1580).
- Carbamoyl phosphate + Oxamate <=> Oxalureate. Carbamoyl phosphate + Oxamate <=> Orthophosphate + Oxalureate (R02937, EC 2.1.3.5). Catalysed by oxamate carbamoyltransferase: VK055_0719.
- Pyruvate <=> (S)-Lactate. (S)-Lactate + 2 Ferricytochrome c <=> Pyruvate + 2 Ferrocytochrome c + 2 H+ (R00196, EC 1.1.2.3). Catalysed by L-lactate dehydrogenase (cytochrome): lctD (VK055_0315), lctD2 (VK055_3521).
- Acetate <=> Acetyl adenylate. ATP + Acetate <=> Diphosphate + Acetyl adenylate (R00316, EC 6.2.1.1). Catalysed by acetyl-CoA synthetase: acs.
- Acetyl adenylate <=> Acetyl-CoA. Acetyl adenylate + CoA <=> AMP + Acetyl-CoA (R00236, EC 6.2.1.1). Catalysed by acetyl-CoA synthetase: acs.
- Acetaldehyde <=> Acetate. Acetaldehyde + NADP+ + H2O <=> Acetate + NADPH + H+ (R00711, EC 1.2.1.-). Catalysed by aldehyde dehydrogenase: VK055_4528.
- Acetaldehyde <=> Phosphonoacetaldehyde. Phosphonoacetaldehyde + H2O <=> Acetaldehyde + Orthophosphate (R00747, EC 3.11.1.1). Catalysed by phosphonoacetaldehyde hydrolase: phnX (VK055_3400).
- Methylphosphonate <=> alpha-D-Ribose 1-methylphosphonate 5-triphosphate. ATP + Methylphosphonate <=> alpha-D-Ribose 1-methylphosphonate 5-triphosphate + Adenine (R10185, EC 2.7.8.37). Catalysed by alpha-D-ribose 1-methylphosphonate 5-triphosphate synthase subunit PhnL: phnL (VK055_2972); alpha-D-ribose 1-methylphosphonate 5-triphosphate synthase subunit PhnI: VK055_2969; alpha-D-ribose 1-methylphosphonate 5-triphosphate synthase subunit PhnH: phnH (VK055_2968); alpha-D-ribose 1-methylphosphonate 5-triphosphate synthase subunit PhnG: phnG (VK055_2967).
- alpha-D-Ribose 1-methylphosphonate 5-triphosphate <=> alpha-D-Ribose 1-methylphosphonate 5-phosphate. alpha-D-Ribose 1-methylphosphonate 5-triphosphate + H2O <=> alpha-D-Ribose 1-methylphosphonate 5-phosphate + Diphosphate (R10186, EC 3.6.1.63). Catalysed by alpha-D-ribose 1-methylphosphonate 5-triphosphate diphosphatase: phnM (VK055_2973).
- alpha-D-Ribose 1-methylphosphonate 5-phosphate <=> alpha-D-Ribose 1,2-cyclic phosphate 5-phosphate. alpha-D-Ribose 1-methylphosphonate 5-phosphate + S-Adenosyl-L-methionine + Reduced acceptor <=> alpha-D-Ribose 1,2-cyclic phosphate 5-phosphate + Methane + L-Methionine + 5'-Deoxyadenosine + Acceptor (R10204, EC 4.7.1.1). Catalysed by alpha-D-ribose 1-methylphosphonate 5-phosphate C-P lyase: VK055_2970.
- alpha-D-Ribose 1,2-cyclic phosphate 5-phosphate <=> D-Ribose 1,5-bisphosphate. alpha-D-Ribose 1,2-cyclic phosphate 5-phosphate + H2O <=> D-Ribose 1,5-bisphosphate (R10205, EC 3.1.4.55). Catalysed by phosphoribosyl 1,2-cyclic phosphate phosphodiesterase: phnP (VK055_2975).
- D-Ribose 1,5-bisphosphate <=> 5-Phospho-alpha-D-ribose 1-diphosphate. D-Ribose 1,5-bisphosphate + ATP <=> 5-Phospho-alpha-D-ribose 1-diphosphate + ADP (R06836, EC 2.7.4.23). Catalysed by ribose 1,5-bisphosphokinase: phnN (VK055_2974).
- (S)-Lactate <=> Lactoyl-CoA. Lactoyl-CoA + Propanoate <=> (S)-Lactate + Propanoyl-CoA (R01449, EC 2.8.3.1). Catalysed by propionate CoA-transferase: VK055_0787.
- Methylglyoxal <=> Pyruvate. Methylglyoxal + NAD+ + H2O <=> Pyruvate + NADH + H+ (R00203, EC 1.2.1.22). Catalysed by lactaldehyde dehydrogenase / glycolaldehyde dehydrogenase: VK055_1007.
- Acetyl phosphate <=> Acetate. Acetyl phosphate + H2O <=> Acetate + Orthophosphate (R00317, EC 3.6.1.7). Catalysed by acylphosphatase: acyP (VK055_1487).
- Pyruvate <=> Acetyl-CoA. Acetyl-CoA + Formate <=> CoA + Pyruvate (R00212, EC 2.3.1.54). Catalysed by formate C-acetyltransferase: pflB (VK055_0164), pflB2 (VK055_1553).
- Pyruvate <=> (S)-Lactate. (S)-Lactate + NAD+ <=> Pyruvate + NADH + H+ (R00703, EC 1.1.1.27). Catalysed by L-lactate dehydrogenase: VK055_0858.
- Pyruvate <=> (R)-Lactate. (R)-Lactate + NAD+ <=> Pyruvate + NADH + H+ (R00704, EC 1.1.1.28). Catalysed by D-lactate dehydrogenase (quinone): VK055_4953; D-lactate dehydrogenase: VK055_1052.
- Pyruvate <=> L-Cysteine. L-Cysteine + H2O <=> Hydrogen sulfide + Pyruvate + Ammonia (R00782, EC 4.4.1.1, 4.4.1.13, 4.4.1.28). Catalysed by cystathionine gamma-lyase: metC3; cysteine-S-conjugate beta-lyase: metC, metC2; cysteine-S-conjugate beta-lyase: VK055_0996; L-cysteine desulfidase: VK055_2143.
- L-Cystine <=> Thiocysteine. L-Cystine + H2O <=> Pyruvate + Ammonia + Thiocysteine (R02408, EC 4.4.1.1, 4.4.1.13). Catalysed by cystathionine gamma-lyase: metC3; cysteine-S-conjugate beta-lyase: metC, metC2; cysteine-S-conjugate beta-lyase: VK055_0996.
- L-Cysteate <=> 3-Sulfopyruvate. L-Cysteate + 2-Oxoglutarate <=> 3-Sulfopyruvate + L-Glutamate (R02433, EC 2.6.1.1). Catalysed by aspartate aminotransferase: aspC.
- D-Alanine <=> D-Alanyl-D-alanine. ATP + 2 D-Alanine <=> ADP + Orthophosphate + D-Alanyl-D-alanine (R01150, EC 6.3.2.4). Catalysed by D-alanine-D-alanine ligase: VK055_2233, ddlB (VK055_2475).
- Pyruvate <=> Mercaptopyruvate. Mercaptopyruvate + Thioredoxin <=> Hydrogen sulfide + Pyruvate + Thioredoxin disulfide (R03105, EC 2.8.1.2). Catalysed by thiosulfate/3-mercaptopyruvate sulfurtransferase: sseA (VK055_4649).
- L-Cysteine <=> D-Cysteine (R00903, EC 5.1.1.10). Catalysed by amino-acid racemase: VK055_4271.
- D-Cysteine <=> Pyruvate. D-Cysteine + H2O <=> Hydrogen sulfide + Ammonia + Pyruvate (R01874, EC 4.4.1.15). Catalysed by D-cysteine desulfhydrase: dcyD (VK055_0027).
- Pyruvate <=> Acetate. Pyruvate + Ubiquinone + H2O <=> Acetate + Ubiquinol + CO2 (R03145, EC 1.2.5.1). Catalysed by pyruvate dehydrogenase (quinone): VK055_1583.
- 3-Sulfinylpyruvate <=> 3-Sulfino-L-alanine. 3-Sulfino-L-alanine + 2-Oxoglutarate <=> 3-Sulfinylpyruvate + L-Glutamate (R02619, EC 2.6.1.1). Catalysed by aspartate aminotransferase: aspC.
- L-Cysteine + [Enzyme]-cysteine <=> [Enzyme]-S-sulfanylcysteine. [Enzyme]-cysteine + L-Cysteine <=> [Enzyme]-S-sulfanylcysteine + L-Alanine (R07460, EC 2.8.1.7). Catalysed by cysteine desulfurase: iscS (VK055_4639).
- Taurine <=> Sulfoacetaldehyde. Taurine + 2-Oxoglutarate <=> Sulfoacetaldehyde + L-Glutamate (R01684, EC 2.6.1.55). Catalysed by taurine---2-oxoglutarate transaminase: VK055_1960.
- Sulfoacetaldehyde <=> 2-Hydroxyethanesulfonate. Sulfoacetaldehyde + NADPH + H+ <=> 2-Hydroxyethanesulfonate + NADP+ (R02600, EC 1.1.1.313). Catalysed by sulfoacetaldehyde reductase: sdh (VK055_1961).
- Pyruvate <=> (R)-Lactate. (R)-Lactate + Quinone <=> Pyruvate + Hydroquinone (R11591, EC 1.1.5.12). Catalysed by D-lactate dehydrogenase (quinone): VK055_4953.
- Mercaptopyruvate <=> L-Cysteine. L-Cysteine + 2-Oxoglutarate <=> Mercaptopyruvate + Glutamate (R00896, EC 2.6.1.1). Catalysed by aspartate aminotransferase: aspC.
- Methylglyoxal <=> Hydroxyacetone. Methylglyoxal + NADPH + H+ <=> Hydroxyacetone + NADP+ (R02528, EC 1.1.1.-). Catalysed by NADP-dependent alcohol dehydrogenase: VK055_4043.
- Phosphoenolpyruvate <=> Pyruvate. Nucleoside triphosphate + Pyruvate <=> NDP + Phosphoenolpyruvate (R02320, EC 2.7.1.40). Catalysed by pyruvate kinase: pyk, pyk2.
